Lysine biosynthesis in Lactobacillus amylovorus GRL1118
Subsystem of Lactobacillus amylovorus GRL1118 (Tjmoutinho/Lactobacillus), a genome-scale metabolic model of Lactobacillus amylovorus GRL1118. It holds 7 reactions and 4 genes.
The model file names no subsystems; reactions are grouped by the subsystem or pathway that their identifiers have in BiGG, VMH, KEGG or MetaCyc, so a group may be only a fragment of its pathway.

1. N6-Acetyl-LL-2,6-diaminoheptanedioate amidohydrolase (rxn01972_c), EC 3.5.1.47
   H2O + N-acetyl-LL-2,6-diaminopimelate <-> Acetate + LL-2,6-Diaminopimelate  (cytosol)
   Genes: 695562_._4_._peg_._843

2. LL-2,6-Diaminoheptanedioate 2-epimerase (rxn01974_c), EC 5.1.1.7
   LL-2,6-Diaminopimelate <-> meso-2,6-Diaminopimelate  (cytosol)
   Genes: 695562_._4_._peg_._839

3. meso-2,6-diaminoheptanedioate carboxy-lyase (L-lysine-forming) (rxn00313_c), EC 4.1.1.20
   H+ + meso-2,6-Diaminopimelate -> CO2 + L-Lysine  (cytosol)
   Genes: 695562_._4_._peg_._841

4. UDP-N-acetylmuramoyl-L-alanyl-D-glutamate:(L)-meso-2,6-diaminoheptanedioate gamma-ligase (ADP-forming) (rxn02011_c), EC 6.3.2.13
   ATP + meso-2,6-Diaminopimelate + UDP-N-acetylmuramoyl-L-alanyl-D-glutamate -> ADP + Phosphate + H+ + UDP-N-acetylmuramoyl-L-alanyl-D-gamma-glutamyl-meso-2-6-diaminopimelate  (cytosol)

5. UDP-N-acetylmuramoyl-L-alanyl-D-glutamyl-meso-2,6-diaminoheptanedioate:D-alanyl-D-alanine ligase(ADP-forming) (rxn03164_c), EC 6.3.2.10, 6.3.2.15
   ATP + Ala-Ala + UDP-N-acetylmuramoyl-L-alanyl-D-gamma-glutamyl-meso-2-6-diaminopimelate -> ADP + Phosphate + H+ + UDP-N-acetylmuramoyl-L-alanyl-D-glutamyl-6-carboxy-L-lysyl-D-alanyl- D-alanine  (cytosol)

6. rxn03012 (rxn03012_c), EC 3.5.99.-
   L-2-Amino-6-oxopimelate -> H2O + H+ + tetrahydrodipicolinate  (cytosol)

7. Acetyl-CoA:L-2,3,4,5-tetrahydrodipicolinate N2-acetyltransferase (rxn03030_c), EC 2.3.1.89
   H2O + Acetyl-CoA + tetrahydrodipicolinate <-> CoA + L-2-Acetamido-6-oxopimelate  (cytosol)
   Genes: 695562_._4_._peg_._842